Pathway: 2-Oxocarboxylic acid metabolism - Yersinia pestis Angola
KEGG pathway ypg01210
Organism: Yersinia pestis Angola (Prokaryotes > Bacteria > Enterobacteria > Yersinia)
Derived from the reference map by orthology, which does not show that the pathway is active here.
Class: Pathway map

2-Oxocarboxylic acids, also called 2-oxo acids and alpha-keto acids, are the most elementary set of metabolites that includes pyruvate (2-oxopropanoate), 2-oxobutanoate, oxaloacetate (2-oxosuccinate) and 2-oxoglutarate. This diagram illustrates the architecture of chain extension and modification reaction modules for 2-oxocarboxylic acids. The chain extension module RM001 is a tricarboxylic pathway where acetyl-CoA derived carbon is used to extend the chain length by one. The chain modification modules RM002 (including RM032) and RM033, together with a reductive amination step (RC00006 or RC00036), generate basic and branched-chain amino acids, respectively. The modification module RM030 is used in the biosynthesis of glucosinolates, a class of plant secondary metabolites, for conversion to oxime followed by addition of thio-glucose moiety. Furthermore, the chain extension from 2-oxoadipate to 2-oxosuberate is followed by coenzyme B biosynthesis in methonogenic archaea.

## Valine/isoleucine biosynthesis, pyruvate => valine / 2-oxobutanoate => isoleucine (module M00019, complete in this genome)
(1) Pyruvate => (S)-2-Acetolactate. (S)-2-Acetolactate + CO2 <=> 2 Pyruvate (R00226, EC 2.2.1.6). Catalysed by acetolactate synthase I/II/III large subunit: ilvB3 (YpAngola_A0482), ilvB1 (YpAngola_A2932); acetolactate synthase I/III small subunit: YpAngola_A2288, ilvN (YpAngola_A2931); acetolactate synthase II small subunit: ilvM (YpAngola_A0483).
(2) (S)-2-Acetolactate <=> 3-Hydroxy-3-methyl-2-oxobutanoic acid (R05071, EC 1.1.1.86). Catalysed by ketol-acid reductoisomerase: ilvC (YpAngola_A0493).
(3) 3-Hydroxy-3-methyl-2-oxobutanoic acid => (R)-2,3-Dihydroxy-3-methylbutanoate. (R)-2,3-Dihydroxy-3-methylbutanoate + NADP+ <=> 3-Hydroxy-3-methyl-2-oxobutanoic acid + NADPH + H+ (R04440, EC 1.1.1.86). Catalysed by ketol-acid reductoisomerase: ilvC.
- Alternative to steps 2-3: (S)-2-Acetolactate => (R)-2,3-Dihydroxy-3-methylbutanoate. (R)-2,3-Dihydroxy-3-methylbutanoate + NADP+ <=> (S)-2-Acetolactate + NADPH + H+ (R04439, EC 1.1.1.86). Catalysed by ketol-acid reductoisomerase: ilvC.
(4) (R)-2,3-Dihydroxy-3-methylbutanoate => 3-Methyl-2-oxobutanoic acid. (R)-2,3-Dihydroxy-3-methylbutanoate <=> 3-Methyl-2-oxobutanoic acid + H2O (R04441, EC 4.2.1.9). Catalysed by dihydroxy-acid dehydratase: ilvD (YpAngola_A0485).
(5) 3-Methyl-2-oxobutanoic acid <=> L-Valine. L-Valine + 2-Oxoglutarate <=> 3-Methyl-2-oxobutanoic acid + L-Glutamate (R01214, EC 2.6.1.42). Catalysed by branched-chain amino acid aminotransferase: ilvE (YpAngola_A0484).
(6) New starting compound: 2-Oxobutanoate => (S)-2-Aceto-2-hydroxybutanoate. Pyruvate + 2-Oxobutanoate <=> (S)-2-Aceto-2-hydroxybutanoate + CO2 (R08648, EC 2.2.1.6). Catalysed by acetolactate synthase I/II/III large subunit: ilvB3, ilvB1; acetolactate synthase I/III small subunit: YpAngola_A2288, ilvN; acetolactate synthase II small subunit: ilvM.
(7) (S)-2-Aceto-2-hydroxybutanoate <=> (R)-3-Hydroxy-3-methyl-2-oxopentanoate (R05069, EC 1.1.1.86). Catalysed by ketol-acid reductoisomerase: ilvC.
(8) (R)-3-Hydroxy-3-methyl-2-oxopentanoate => (R)-2,3-Dihydroxy-3-methylpentanoate. (R)-2,3-Dihydroxy-3-methylpentanoate + NADP+ <=> (R)-3-Hydroxy-3-methyl-2-oxopentanoate + NADPH + H+ (R05068, EC 1.1.1.86). Catalysed by ketol-acid reductoisomerase: ilvC.
(9) (R)-2,3-Dihydroxy-3-methylpentanoate => (S)-3-Methyl-2-oxopentanoic acid. (R)-2,3-Dihydroxy-3-methylpentanoate <=> (S)-3-Methyl-2-oxopentanoic acid + H2O (R05070, EC 4.2.1.9). Catalysed by dihydroxy-acid dehydratase: ilvD.
(10) (S)-3-Methyl-2-oxopentanoic acid <=> L-Isoleucine. L-Isoleucine + 2-Oxoglutarate <=> (S)-3-Methyl-2-oxopentanoic acid + L-Glutamate (R02199, EC 2.6.1.42). Catalysed by branched-chain amino acid aminotransferase: ilvE.

## Citrate cycle, first carbon oxidation, oxaloacetate => 2-oxoglutarate (module M00010, complete in this genome)
(1) Oxaloacetate + Acetyl-CoA => Citrate. Citrate + CoA <=> Acetyl-CoA + H2O + Oxaloacetate (R00351, EC 2.3.3.1). Catalysed by citrate synthase: gltA (YpAngola_A1379).
(2) Citrate => Isocitrate. Citrate <=> cis-Aconitate + H2O (R01325, EC 4.2.1.3). Catalysed by aconitate hydratase: acnA (YpAngola_A2230); aconitate hydratase 2 / 2-methylisocitrate dehydratase: acnB (YpAngola_A1028). Then: Isocitrate <=> cis-Aconitate + H2O (R01900, EC 4.2.1.3). Catalysed by aconitate hydratase: acnA; aconitate hydratase 2 / 2-methylisocitrate dehydratase: acnB. Alternatively: Citrate <=> Isocitrate (R01324, EC 4.2.1.3). Catalysed by aconitate hydratase: acnA; aconitate hydratase 2 / 2-methylisocitrate dehydratase: acnB.
(3) Isocitrate => 2-Oxoglutarate. Isocitrate + NADP+ <=> Oxalosuccinate + NADPH + H+ (R01899, EC 1.1.1.42). Catalysed by isocitrate dehydrogenase: icd (YpAngola_A2848). Then: Oxalosuccinate <=> 2-Oxoglutarate + CO2 (R00268, EC 1.1.1.42). Catalysed by isocitrate dehydrogenase: icd. Alternatively: Isocitrate + NADP+ <=> 2-Oxoglutarate + CO2 + NADPH + H+ (R00267, EC 1.1.1.42). Catalysed by isocitrate dehydrogenase: icd.

## Ornithine biosynthesis, glutamate => ornithine (module M00028, complete in this genome)
(1) L-Glutamate => N-Acetyl-L-glutamate. Acetyl-CoA + L-Glutamate <=> CoA + N-Acetyl-L-glutamate (R00259, EC 2.3.1.1). Catalysed by amino-acid N-acetyltransferase: argA (YpAngola_A3229).
(2) N-Acetyl-L-glutamate => N-Acetyl-L-glutamate 5-phosphate. ATP + N-Acetyl-L-glutamate <=> ADP + N-Acetyl-L-glutamate 5-phosphate (R02649, EC 2.7.2.8). Catalysed by acetylglutamate kinase: argB (YpAngola_A3897).
(3) N-Acetyl-L-glutamate 5-phosphate => N-Acetyl-L-glutamate 5-semialdehyde. N-Acetyl-L-glutamate 5-semialdehyde + Orthophosphate + NADP+ <=> N-Acetyl-L-glutamate 5-phosphate + NADPH + H+ (R03443, EC 1.2.1.38). Catalysed by N-acetyl-gamma-glutamyl-phosphate reductase: argC (YpAngola_A3898).
(4) N-Acetyl-L-glutamate 5-semialdehyde => N-Acetylornithine. N-Acetylornithine + 2-Oxoglutarate <=> N-Acetyl-L-glutamate 5-semialdehyde + L-Glutamate (R02283, EC 2.6.1.11). Catalysed by acetylornithine/N-succinyldiaminopimelate aminotransferase: argD (YpAngola_A3704).
(5) N-Acetylornithine => L-Ornithine. N-Acetylornithine + H2O <=> Acetate + L-Ornithine (R00669, EC 3.5.1.16). Catalysed by acetylornithine deacetylase: argE (YpAngola_A3899).

## Leucine biosynthesis, 2-oxoisovalerate => 2-oxoisocaproate (module M00432, complete in this genome)
(1) 3-Methyl-2-oxobutanoic acid + Acetyl-CoA => alpha-Isopropylmalate. alpha-Isopropylmalate + CoA <=> Acetyl-CoA + 3-Methyl-2-oxobutanoic acid + H2O (R01213, EC 2.3.3.13). Catalysed by 2-isopropylmalate synthase: leuA (YpAngola_A2936).
(2) alpha-Isopropylmalate => (2R,3S)-3-Isopropylmalate. alpha-Isopropylmalate <=> 2-Isopropylmaleate + H2O (R03968, EC 4.2.1.33). Catalysed by 3-isopropylmalate/(R)-2-methylmalate dehydratase large subunit: leuC (YpAngola_A2938); 3-isopropylmalate/(R)-2-methylmalate dehydratase small subunit: leuD (YpAngola_A2939). Then: (2R,3S)-3-Isopropylmalate <=> 2-Isopropylmaleate + H2O (R04001, EC 4.2.1.33). Catalysed by 3-isopropylmalate/(R)-2-methylmalate dehydratase large subunit: leuC; 3-isopropylmalate/(R)-2-methylmalate dehydratase small subunit: leuD.
(3) (2R,3S)-3-Isopropylmalate => 4-Methyl-2-oxopentanoate. (2R,3S)-3-Isopropylmalate + NAD+ <=> (2S)-2-Isopropyl-3-oxosuccinate + NADH + H+ (R04426, EC 1.1.1.85). Catalysed by 3-isopropylmalate dehydrogenase: leuB (YpAngola_A2937). Then: 4-Methyl-2-oxopentanoate + CO2 <=> (2S)-2-Isopropyl-3-oxosuccinate (R01652). Non-enzymatic.

## Isoleucine biosynthesis, pyruvate => 2-oxobutanoate (module M00535, partly present)
(1) Pyruvate => (R)-2-Methylmalate. Reaction R07399. No gene is listed for this step.
(2) (R)-2-Methylmalate => 2-Methylmaleate. (R)-2-Methylmalate <=> 2-Methylmaleate + H2O (R03896, EC 4.2.1.35). Catalysed by 3-isopropylmalate/(R)-2-methylmalate dehydratase large subunit: leuC; 3-isopropylmalate/(R)-2-methylmalate dehydratase small subunit: leuD.
(3) 2-Methylmaleate => D-erythro-3-Methylmalate. 2-Methylmaleate + H2O <=> D-erythro-3-Methylmalate (R03898, EC 4.2.1.35). Catalysed by 3-isopropylmalate/(R)-2-methylmalate dehydratase large subunit: leuC; 3-isopropylmalate/(R)-2-methylmalate dehydratase small subunit: leuD.
(4) D-erythro-3-Methylmalate => 2-Oxobutanoate. 2-Oxobutanoate + CO2 + NADH + H+ <=> D-erythro-3-Methylmalate + NAD+ (R00994, EC 1.1.1.85). Catalysed by 3-isopropylmalate dehydrogenase: leuB.

## Further reactions
- L-Aspartate => 4-Phospho-L-aspartate. ATP + L-Aspartate <=> ADP + 4-Phospho-L-aspartate (R00480, EC 2.7.2.4). Catalysed by aspartate kinase: YpAngola_A3919.
- 4-Phospho-L-aspartate => L-Aspartate 4-semialdehyde. L-Aspartate 4-semialdehyde + Orthophosphate + NADP+ <=> 4-Phospho-L-aspartate + NADPH + H+ (R02291, EC 1.2.1.11). Catalysed by aspartate-semialdehyde dehydrogenase: asd (YpAngola_A4112).
- 2-Oxoglutarate <=> L-Glutamate. L-Alanine + 2-Oxoglutarate <=> Pyruvate + L-Glutamate (R00258, EC 2.6.1.2). Catalysed by alanine-synthesizing transaminase: YpAngola_A1819.
- Links 2-Oxoglutarate + L-Phenylalanine and L-Glutamate + Phenylpyruvate. L-Phenylalanine + 2-Oxoglutarate <=> Phenylpyruvate + L-Glutamate (R00694, EC 2.6.1.1). Catalysed by aspartate aminotransferase: YpAngola_A1976.
- Links 2-Oxoglutarate + L-Tyrosine and L-Glutamate + 3-(4-Hydroxyphenyl)pyruvate. L-Tyrosine + 2-Oxoglutarate <=> 3-(4-Hydroxyphenyl)pyruvate + L-Glutamate (R00734, EC 2.6.1.1). Catalysed by aspartate aminotransferase: YpAngola_A1976.
- 2-Oxoglutarate => Succinyl-CoA. 2-Oxoglutarate + CoA + NAD+ <=> Succinyl-CoA + CO2 + NADH + H+ (R08549, EC 1.2.1.105). Catalysed by 2-oxoglutarate dehydrogenase E1 component: sucA (YpAngola_A1384); dihydrolipoyl dehydrogenase: lpdA (YpAngola_A1031), YpAngola_A3889; 2-oxoglutarate dehydrogenase E2 component (dihydrolipoamide succinyltransferase): sucB (YpAngola_A1385).
- 2-Oxoadipate => Glutaryl-CoA. 2-Oxoadipate + CoA + NAD+ <=> Glutaryl-CoA + CO2 + NADH + H+ (R01933, EC 1.2.1.-). Catalysed by dihydrolipoyl dehydrogenase: lpdA, YpAngola_A3889; 2-oxoglutarate dehydrogenase E2 component (dihydrolipoamide succinyltransferase): sucB.
- 2-Oxoadipate <=> L-2-Aminoadipate. L-2-Aminoadipate + 2-Oxoglutarate <=> 2-Oxoadipate + L-Glutamate (R01939, EC 2.6.1.39). Catalysed by 2-aminoadipate transaminase: YpAngola_A2126.
- Pyruvate => Acetyl-CoA. Pyruvate + CoA + NAD+ <=> Acetyl-CoA + CO2 + NADH + H+ (R00209, EC 1.2.1.104). Catalysed by pyruvate dehydrogenase E1 component: aceE (YpAngola_A1034); dihydrolipoyl dehydrogenase: lpdA, YpAngola_A3889; pyruvate dehydrogenase E2 component (dihydrolipoyllysine-residue acetyltransferase): aceF (YpAngola_A1033).
- 3-Methyl-2-oxobutanoic acid => 2-Methylpropanoyl-CoA. 3-Methyl-2-oxobutanoic acid + CoA + NAD+ <=> 2-Methylpropanoyl-CoA + CO2 + NADH + H+ (R01210, EC 1.2.1.25). Catalysed by dihydrolipoyl dehydrogenase: lpdA, YpAngola_A3889.
- 2-Oxobutanoate <=> (S)-2-Aminobutanoate. (S)-2-Aminobutanoate + 2-Oxoglutarate <=> 2-Oxobutanoate + L-Glutamate (R10991, EC 2.6.1.42). Catalysed by branched-chain amino acid aminotransferase: ilvE.
- (S)-3-Methyl-2-oxopentanoic acid => (S)-2-Methylbutanoyl-CoA. (S)-3-Methyl-2-oxopentanoic acid + CoA + NAD+ <=> (S)-2-Methylbutanoyl-CoA + CO2 + NADH + H+ (R03171, EC 1.2.1.25). Catalysed by dihydrolipoyl dehydrogenase: lpdA, YpAngola_A3889.
- Oxaloacetate <=> L-Aspartate. L-Aspartate + 2-Oxoglutarate <=> Oxaloacetate + L-Glutamate (R00355, EC 2.6.1.1). Catalysed by aspartate aminotransferase: YpAngola_A1976.
- alpha-Isopropylmalate => (2R,3S)-3-Isopropylmalate. (2R,3S)-3-Isopropylmalate <=> alpha-Isopropylmalate (R10170, EC 4.2.1.33). Catalysed by 3-isopropylmalate/(R)-2-methylmalate dehydratase large subunit: leuC; 3-isopropylmalate/(R)-2-methylmalate dehydratase small subunit: leuD.
- (2R,3S)-3-Isopropylmalate => 4-Methyl-2-oxopentanoate. (2R,3S)-3-Isopropylmalate + NAD+ <=> 4-Methyl-2-oxopentanoate + CO2 + NADH + H+ (R10052, EC 1.1.1.85). Catalysed by 3-isopropylmalate dehydrogenase: leuB.
- 4-Methyl-2-oxopentanoate <=> L-Leucine. L-Leucine + 2-Oxoglutarate <=> 4-Methyl-2-oxopentanoate + L-Glutamate (R01090, EC 2.6.1.42). Catalysed by branched-chain amino acid aminotransferase: ilvE.
- 4-Methyl-2-oxopentanoate => 3-Methylbutanoyl-CoA. 4-Methyl-2-oxopentanoate + CoA + NAD+ <=> 3-Methylbutanoyl-CoA + CO2 + NADH + H+ (R01651, EC 1.2.1.25). Catalysed by dihydrolipoyl dehydrogenase: lpdA, YpAngola_A3889.
- L-Alanine <=> Pyruvate. L-Alanine + Glyoxylate <=> Pyruvate + Glycine (R00369, EC 2.6.1.-). Catalysed by 2-aminoadipate transaminase: YpAngola_A2126.
- 2-(2'-Methylthio)ethylmalic acid <=> 3-(2'-Methylthio)ethylmalic acid (R08620, EC 4.2.1.170). Catalysed by 3-isopropylmalate/(R)-2-methylmalate dehydratase large subunit: leuC.
- Links 2-Oxo-5-methylthiopentanoic acid and Homomethionine. 2-Oxo-5-methylthiopentanoic acid + L-Amino acid <=> Homomethionine + 2-Oxo acid (R08622, EC 2.6.1.-). Catalysed by branched-chain amino acid aminotransferase: ilvE.
- 2-(3'-Methylthio)propylmalic acid <=> 3-(3'-Methylthio)propylmalic acid (R08624, EC 4.2.1.170). Catalysed by 3-isopropylmalate/(R)-2-methylmalate dehydratase large subunit: leuC.
- Links 2-Oxo-6-methylthiohexanoic acid and Dihomomethionine. 2-Oxo-6-methylthiohexanoic acid + L-Amino acid <=> Dihomomethionine + 2-Oxo acid (R08626, EC 2.6.1.-). Catalysed by branched-chain amino acid aminotransferase: ilvE.
- 2-(4'-Methylthio)butylmalic acid <=> 3-(4'-Methylthio)butylmalic acid (R08628, EC 4.2.1.170). Catalysed by 3-isopropylmalate/(R)-2-methylmalate dehydratase large subunit: leuC.
- 2-(5'-Methylthio)pentylmalic acid <=> 3-(5'-Methylthio)pentylmalic acid (R08634, EC 4.2.1.170). Catalysed by 3-isopropylmalate/(R)-2-methylmalate dehydratase large subunit: leuC.
- 2-(6'-Methylthio)hexylmalic acid <=> 3-(6'-Methylthio)hexylmalic acid (R08641, EC 4.2.1.170). Catalysed by 3-isopropylmalate/(R)-2-methylmalate dehydratase large subunit: leuC.
- 2-(7'-Methylthio)heptylmalic acid <=> 3-(7'-Methylthio)heptylmalic acid (R08645, EC 4.2.1.170). Catalysed by 3-isopropylmalate/(R)-2-methylmalate dehydratase large subunit: leuC.

## Modules complete in this genome
- Valine/isoleucine biosynthesis, pyruvate => valine / 2-oxobutanoate => isoleucine (M00019)
- Ornithine biosynthesis, glutamate => ornithine (M00028)
- Citrate cycle, first carbon oxidation, oxaloacetate => 2-oxoglutarate (M00010)
- Citrate cycle, second carbon oxidation, 2-oxoglutarate => oxaloacetate (M00011)
- Leucine biosynthesis, 2-oxoisovalerate => 2-oxoisocaproate (M00432)
- Pyruvate oxidation, pyruvate => acetyl-CoA (M00307)

## Related pathways
- Citrate cycle (TCA cycle); Arginine biosynthesis; Alanine, aspartate and glutamate metabolism; Glycine, serine and threonine metabolism; Cysteine and methionine metabolism; Valine, leucine and isoleucine biosynthesis; Lysine biosynthesis; Lysine degradation; Pyruvate metabolism; Propanoate metabolism; Methane metabolism
